# Cardiolipin Biosynthesis CL(a-13:0/a-17:0/a-15:0/i-18:0) (SMP0044337, PW045241)

Organism: Homo sapiens
Category: Disease

## Reactions and transport
1. NADH + Dihydroxyacetone phosphate + Hydrogen Ion => NAD + Glycerol 3-phosphate; enzyme: Glycerol-3-phosphate dehydrogenase [NAD(+)], cytoplasmic (GPD1)
2. Anteisotridecanoyl-CoA + Glycerol 3-phosphate => Coenzyme A + LPA(a-13:0/0:0); enzyme: Glycerol-3-phosphate acyltransferase 1, mitochondrial (GPAM)
3. Anteisoheptadecanoyl-CoA + LPA(a-13:0/0:0) => Coenzyme A + PA(a-13:0/a-17:0); enzyme: 1-acyl-sn-glycerol-3-phosphate acyltransferase epsilon (AGPAT5)
4. Cytidine triphosphate + PA(a-13:0/a-17:0) => CDP-DG(a-13:0/a-17:0) + Pyrophosphate; enzyme: Phosphatidate cytidylyltransferase 2 (CDS2); EC 2.7.7.41
5. CDP-DG(a-13:0/a-17:0) + Glycerol 3-phosphate => Cytidine monophosphate + PGP(a-13:0/a-17:0); enzyme: CDP-diacylglycerol--glycerol-3-phosphate 3-phosphatidyltransferase, mitochondrial (PGS1); EC 2.7.8.5
6. Water + PGP(a-13:0/a-17:0) => PG(a-13:0/a-17:0) + Phosphate; enzyme: Phosphatidylglycerophosphatase and protein-tyrosine phosphatase 1 (PTPMT1)
7. PG(a-13:0/a-17:0) + CDP-DG(a-15:0/i-18:0) => Cytidine monophosphate + CL(a-13:0/a-17:0/a-15:0/i-18:0); enzyme: Cardiolipin synthase (CRLS1)

## Linked pathways
Glycolysis via Dihydroxyacetone phosphate

## Proteins
Phosphatidate cytidylyltransferase 2 (CDS2, O95674); Cardiolipin synthase (CRLS1, Q9UJA2); CDP-diacylglycerol--glycerol-3-phosphate 3-phosphatidyltransferase, mitochondrial (PGS1, Q32NB8); Glycerol-3-phosphate acyltransferase 1, mitochondrial (GPAM, Q9HCL2); Glycerol-3-phosphate dehydrogenase [NAD(+)], cytoplasmic (GPD1, P21695); Phosphatidylglycerophosphatase and protein-tyrosine phosphatase 1 (PTPMT1, Q8WUK0); 1-acyl-sn-glycerol-3-phosphate acyltransferase epsilon (AGPAT5, Q9NUQ2)

## Metabolites
Anteisoheptadecanoyl-CoA; Anteisotridecanoyl-CoA; CDP-DG(a-13:0/a-17:0); CDP-DG(a-15:0/i-18:0); CL(a-13:0/a-17:0/a-15:0/i-18:0); Coenzyme A; Cytidine monophosphate; Cytidine triphosphate; Dihydroxyacetone phosphate; Glycerol 3-phosphate; Hydrogen Ion; LPA(a-13:0/0:0); NAD; NADH; PA(a-13:0/a-17:0); PG(a-13:0/a-17:0); PGP(a-13:0/a-17:0); Phosphate; Pyrophosphate; Water

## Description
Cardiolipin (CL) is an important component of the inner mitochondrial membrane where it constitutes about 20% of the total lipid composition. It is essential for the optimal function of numerous enzymes that are involved in mitochondrial energy metabolism. (Wikipedia) Cardiolipin biosynthesis occurs mainly in the mitochondria, but there also exists an alternative synthesis route for CDP-diacylglycerol that takes place in the endoplasmic reticulum. This second route may supplement this pathway. All membrane-localized enzymes are coloured dark green in the image. First, dihydroxyacetone phosphate (or glycerone phosphate) from glycolysis is used by the cytosolic enzyme glycerol-3-phosphate dehydrogenase [NAD(+)] to synthesize sn-glycerol 3-phosphate. Second, the mitochondrial outer membrane enzyme glycerol-3-phosphate acyltransferase esterifies an acyl-group to the sn-1 position of sn-glycerol 3-phosphate to form 1-acyl-sn-glycerol 3-phosphate (lysophosphatidic acid or LPA). Third, the enzyme 1-acyl-sn-glycerol-3-phosphate acyltransferase converts LPA into phosphatidic acid (PA or 1,2-diacyl-sn-glycerol 3-phosphate) by esterifying an acyl-group to the sn-2 position of the glycerol backbone. PA is then transferred to the inner mitochondrial membrane to continue cardiolipin synthesis. Fourth, magnesium-dependent phosphatidate cytidylyltransferase catalyzes the conversion of PA into CDP-diacylglycerol. Fifth, CDP-diacylglycerol--glycerol-3-phosphate 3-phosphatidyltransferase synthesizes phosphatidylglycerophosphate (PGP). Sixth, phosphatidylglycerophosphatase and protein-tyrosine phosphatase dephosphorylates PGP to form phosphatidylglycerol (PG). Last, cardiolipin synthase catalyzes the synthesis of cardiolipin by transferring a phosphatidyl group from a second CDP-diacylglycerol to PG. It requires a divalent metal cation cofactor. Newly synthesized cardiolipins undergo remodeling, a process carried out by the enzyme tafazzin. A mutated tafazzin gene disrupts this post-synthetic remodeling and causes Barth syndrome (BTHS), an X-linked human disease (PMID: 16973164). BTHS patients seem to lack acyl specificity and consequently, many potential cardiolipin species can exist (PMID: 16226238).

## References
PMID 16678169, PMID 21173190, PMID 22409430, PMID 18238778, PMID 16460752, PMID 24549054, PMID 7772607, PMID 14702039, PMID 17974005